Model Exported from COBRA Toolbox (emilpaulitz/PCM): Reactions with no subsystem (part 1 of 4)
Organism: an organism or community that the file does not name
672 reactions and 116 genes.

reaction | equation | compartment | EC | gene rule | PMID
H2O_xc | H2O [light_Peroxisome] <=> H2O [light_Cytoplasm] | several | - | - | -
PYRUVATE PROTON mc | H+ [dark_Mitochondrion] + Pyruvate [dark_Mitochondrion] <=> H+ [dark_Cytoplasm] + Pyruvate [dark_Cytoplasm] | several | - | - | -
PYRUVATE_pc | Pyruvate [dark_Plastid] <=> Pyruvate [dark_Cytoplasm] | several | - | - | -
O2_mc | OXYGEN-MOLECULE [light_Mitochondrion] <=> OXYGEN-MOLECULE [light_Cytoplasm] | several | - | - | -
NADPHoxc_tx | 0.5 OXYGEN-MOLECULE + NADPH + H+ => NADP + H2O | light_Cytoplasm | - | - | -
RXN 12541 c | 2 OXYGEN-MOLECULE + 2 FeII => 2 FeIII + 2 SUPER-OXIDE | light_Cytoplasm | - | - | -
RXN 10745 NAD c | OXYGEN-MOLECULE + H+ + NADH => HYDROGEN-PEROXIDE + NAD | light_Cytoplasm | - | - | -
O2_ec | OXYGEN-MOLECULE [light_Extracellular] <=> OXYGEN-MOLECULE [light_Cytoplasm] | several | - | - | -
O2_xc | OXYGEN-MOLECULE [light_Peroxisome] <=> OXYGEN-MOLECULE [light_Cytoplasm] | several | - | - | -
O2_pc | OXYGEN-MOLECULE [light_Plastid] <=> OXYGEN-MOLECULE [light_Cytoplasm] | several | - | - | -
RXN0-1483:Ferroxidase | OXYGEN-MOLECULE + 4 H+ + 4 FeII => 4 FeIII + 2 H2O | light_Cytoplasm | 1.16.3.1 | COBRAProtein981 or COBRAProtein972 or COBRAProtein969 or COBRAProtein968 or COBRAProtein976 or COBRAProtein971 or COBRAProtein970 or COBRAProtein964 or COBRAProtein983 or COBRAProtein974 or COBRAProtein966 or COBRAProtein982 or COBRAProtein978 or COBRAProtein967 or COBRAProtein973 or COBRAProtein979 or COBRAProtein980 or COBRAProtein965 or COBRAProtein977 or COBRAProtein975 | -
PYRUVATE PROTON mc | H+ [light_Mitochondrion] + Pyruvate [light_Mitochondrion] <=> H+ [light_Cytoplasm] + Pyruvate [light_Cytoplasm] | several | - | - | -
PYRUVATE_pc | Pyruvate [light_Plastid] <=> Pyruvate [light_Cytoplasm] | several | - | - | -
O2_mc | OXYGEN-MOLECULE [dark_Mitochondrion] <=> OXYGEN-MOLECULE [dark_Cytoplasm] | several | - | - | -
NADPHoxc_tx | 0.5 OXYGEN-MOLECULE + NADPH + H+ => NADP + H2O | dark_Cytoplasm | - | - | -
RXN 12541 c | 2 OXYGEN-MOLECULE + 2 FeII => 2 FeIII + 2 SUPER-OXIDE | dark_Cytoplasm | - | - | -
RXN 10745 NAD c | OXYGEN-MOLECULE + H+ + NADH => HYDROGEN-PEROXIDE + NAD | dark_Cytoplasm | - | - | -
O2_ec | OXYGEN-MOLECULE [dark_Extracellular] <=> OXYGEN-MOLECULE [dark_Cytoplasm] | several | - | - | -
O2_xc | OXYGEN-MOLECULE [dark_Peroxisome] <=> OXYGEN-MOLECULE [dark_Cytoplasm] | several | - | - | -
O2_pc | OXYGEN-MOLECULE [dark_Plastid] <=> OXYGEN-MOLECULE [dark_Cytoplasm] | several | - | - | -
RXN0-1483:Ferroxidase | OXYGEN-MOLECULE + 4 H+ + 4 FeII => 4 FeIII + 2 H2O | dark_Cytoplasm | 1.16.3.1 | COBRAProtein981 or COBRAProtein972 or COBRAProtein969 or COBRAProtein968 or COBRAProtein976 or COBRAProtein971 or COBRAProtein970 or COBRAProtein964 or COBRAProtein983 or COBRAProtein974 or COBRAProtein966 or COBRAProtein982 or COBRAProtein978 or COBRAProtein967 or COBRAProtein973 or COBRAProtein979 or COBRAProtein980 or COBRAProtein965 or COBRAProtein977 or COBRAProtein975 | -
H2O_xc | H2O [dark_Peroxisome] <=> H2O [dark_Cytoplasm] | several | - | - | -
H_ic | H+ [dark_Mitochondrial intermembrane space] => H+ [dark_Cytoplasm] | several | - | - | -
H_ic | H+ [light_Mitochondrial intermembrane space] => H+ [light_Cytoplasm] | several | - | - | -
NH3_pc | NH3 [light_Plastid] <=> NH3 [light_Cytoplasm] | several | - | - | -
NH3_pc | NH3 [dark_Plastid] <=> NH3 [dark_Cytoplasm] | several | - | - | -
AMP_pc | AMP [dark_Plastid] <=> AMP [dark_Cytoplasm] | several | - | - | -
L ASPARTATE xc | L-ASPARTATE [light_Peroxisome] <=> L-ASPARTATE [light_Cytoplasm] | several | - | - | -
L ASPARTATE PROTON vc | L-ASPARTATE [light_Cytoplasm] + H+ [light_Vacuole] => H+ [light_Cytoplasm] + L-ASPARTATE [light_Vacuole] | several | - | - | -
L ASPARTATE PROTON rev vc | H+ [light_Vacuole] + L-ASPARTATE [light_Vacuole] => H+ [light_Cytoplasm] + L-ASPARTATE [light_Cytoplasm] | several | - | - | -
sASP_biomass | L-ASPARTATE [light_Cytoplasm] => sASP [light_Biomass] | several | - | - | -
Phloem output | 0.960396 H+ [light_Extracellular] + 0.00205941 L-Leucine [light_Cytoplasm] + 0.00689109 L-Threonine [light_Cytoplasm] + 0.00041867 L-Arginine [light_Cytoplasm] + 0.00277228 L-Valine [light_Cytoplasm] + 0.732673 sSUCROSE [light_Biomass] + 0.00041867 L-Proline [light_Cytoplasm] + 0.00041867 L-Tryptophan [light_Cytoplasm] + 0.0060198 L-ASPARTATE [light_Cytoplasm] + 0.00041867 L-Cysteine [light_Cytoplasm] + 0.00150495 L-Asparagine [light_Cytoplasm] + 0.00229703 4-AMINO-BUTYRATE [light_Cytoplasm] + 0.00174257 L-Isoleucine [light_Cytoplasm] + 0.00221782 L-Lysine [light_Cytoplasm] + 0.00570297 L-Phenylalanine [light_Cytoplasm] + 0.0039604 L-Serine [light_Cytoplasm] + 0.000712871 Glycine [light_Cytoplasm] + 0.0693069 beta-D-Glucose [light_Cytoplasm] + 0.0240792 L-Glutamine [light_Cytoplasm] + 0.00041867 L-Methionine [light_Cytoplasm] + 0.0792079 FRU [light_Cytoplasm] + 0.0124356 L-Glutamate [light_Cytoplasm] + 0.00041867 L-Histidine [light_Cytoplasm] + 0.00388119 L-ALPHA-ALANINE [light_Cytoplasm] + 0.00041867 L-Tyrosine [light_Cytoplasm] => 0.960396 H+ [light_Cytoplasm] + X Phloem contribution [pool] | several | - | - | -
Phloem loading | X Phloem contribution + 3 X Phloem contribution => | pool | - | - | -
L ASPARTATE pc | L-ASPARTATE [light_Plastid] <=> L-ASPARTATE [light_Cytoplasm] | several | - | - | -
L ASPARTATE GLU mc | L-ASPARTATE [light_Mitochondrion] + L-Glutamate [light_Cytoplasm] <=> L-ASPARTATE [light_Cytoplasm] + L-Glutamate [light_Mitochondrion] | several | - | - | -
PRO GLU mc | L-Proline [light_Mitochondrion] + L-Glutamate [light_Cytoplasm] <=> L-Proline [light_Cytoplasm] + L-Glutamate [light_Mitochondrion] | several | - | - | -
GLN GLU mc | L-Glutamine [light_Mitochondrion] + L-Glutamate [light_Cytoplasm] <=> L-Glutamine [light_Cytoplasm] + L-Glutamate [light_Mitochondrion] | several | - | - | -
GLN PROTON vc | L-Glutamine [light_Cytoplasm] + H+ [light_Vacuole] => H+ [light_Cytoplasm] + L-Glutamine [light_Vacuole] | several | - | - | -
GLN PROTON rev vc | H+ [light_Vacuole] + L-Glutamine [light_Vacuole] => H+ [light_Cytoplasm] + L-Glutamine [light_Cytoplasm] | several | - | - | -
GLN GLU pc | L-Glutamine [light_Plastid] + L-Glutamate [light_Cytoplasm] <=> L-Glutamate [light_Plastid] + L-Glutamine [light_Cytoplasm] | several | - | - | -
sGLN_biomass | L-Glutamine [light_Cytoplasm] => sGLN [light_Biomass] | several | - | - | -
GLT MAL pc | L-Glutamate [light_Plastid] + L-Malate [light_Cytoplasm] <=> L-Malate [light_Plastid] + L-Glutamate [light_Cytoplasm] | several | - | - | -
GLT PROTON vc | H+ [light_Vacuole] + L-Glutamate [light_Cytoplasm] => H+ [light_Cytoplasm] + L-Glutamate [light_Vacuole] | several | - | - | -
GLT PROTON rev vc | L-Glutamate [light_Vacuole] + H+ [light_Vacuole] => H+ [light_Cytoplasm] + L-Glutamate [light_Cytoplasm] | several | - | - | -
GLT_xc | L-Glutamate [light_Peroxisome] <=> L-Glutamate [light_Cytoplasm] | several | - | - | -
sGLU_biomass | L-Glutamate [light_Cytoplasm] => sGLU [light_Biomass] | several | - | - | -
GLT_v_dielTransfer | L-Glutamate [light_Vacuole] => L-Glutamate [dark_Vacuole] | several | - | - | -
GLT PROTON rev vc | L-Glutamate [dark_Vacuole] + H+ [dark_Vacuole] => H+ [dark_Cytoplasm] + L-Glutamate [dark_Cytoplasm] | several | - | - | -
GLT PROTON vc | H+ [dark_Vacuole] + L-Glutamate [dark_Cytoplasm] => H+ [dark_Cytoplasm] + L-Glutamate [dark_Vacuole] | several | - | - | -
GLT_xc | L-Glutamate [dark_Peroxisome] <=> L-Glutamate [dark_Cytoplasm] | several | - | - | -
PRO GLU mc | L-Proline [dark_Mitochondrion] + L-Glutamate [dark_Cytoplasm] <=> L-Proline [dark_Cytoplasm] + L-Glutamate [dark_Mitochondrion] | several | - | - | -
GLN GLU mc | L-Glutamine [dark_Mitochondrion] + L-Glutamate [dark_Cytoplasm] <=> L-Glutamine [dark_Cytoplasm] + L-Glutamate [dark_Mitochondrion] | several | - | - | -
GLN PROTON vc | L-Glutamine [dark_Cytoplasm] + H+ [dark_Vacuole] => H+ [dark_Cytoplasm] + L-Glutamine [dark_Vacuole] | several | - | - | -
GLN PROTON rev vc | H+ [dark_Vacuole] + L-Glutamine [dark_Vacuole] => H+ [dark_Cytoplasm] + L-Glutamine [dark_Cytoplasm] | several | - | - | -
GLN GLU pc | L-Glutamine [dark_Plastid] + L-Glutamate [dark_Cytoplasm] <=> L-Glutamate [dark_Plastid] + L-Glutamine [dark_Cytoplasm] | several | - | - | -
Phloem output | 0.960396 H+ [dark_Extracellular] + 0.00205941 L-Leucine [dark_Cytoplasm] + 0.00689109 L-Threonine [dark_Cytoplasm] + 0.00041867 L-Arginine [dark_Cytoplasm] + 0.00277228 L-Valine [dark_Cytoplasm] + 0.732673 sSUCROSE [dark_Biomass] + 0.00041867 L-Tryptophan [dark_Cytoplasm] + 0.00041867 L-Proline [dark_Cytoplasm] + 0.0060198 L-ASPARTATE [dark_Cytoplasm] + 0.00041867 L-Cysteine [dark_Cytoplasm] + 0.00150495 L-Asparagine [dark_Cytoplasm] + 0.00229703 4-AMINO-BUTYRATE [dark_Cytoplasm] + 0.00174257 L-Isoleucine [dark_Cytoplasm] + 0.00221782 L-Lysine [dark_Cytoplasm] + 0.00570297 L-Phenylalanine [dark_Cytoplasm] + 0.0039604 L-Serine [dark_Cytoplasm] + 0.000712871 Glycine [dark_Cytoplasm] + 0.0693069 beta-D-Glucose [dark_Cytoplasm] + 0.0240792 L-Glutamine [dark_Cytoplasm] + 0.00041867 L-Methionine [dark_Cytoplasm] + 0.0792079 FRU [dark_Cytoplasm] + 0.0124356 L-Glutamate [dark_Cytoplasm] + 0.00041867 L-Histidine [dark_Cytoplasm] + 0.00388119 L-ALPHA-ALANINE [dark_Cytoplasm] + 0.00041867 L-Tyrosine [dark_Cytoplasm] => 0.960396 H+ [dark_Cytoplasm] + X Phloem contribution [pool] | several | - | - | -
sGLN_biomass | L-Glutamine [dark_Cytoplasm] => sGLN [dark_Biomass] | several | - | - | -
GLT MAL pc | L-Glutamate [dark_Plastid] + L-Malate [dark_Cytoplasm] <=> L-Malate [dark_Plastid] + L-Glutamate [dark_Cytoplasm] | several | - | - | -
sGLU_biomass | L-Glutamate [dark_Cytoplasm] => sGLU [dark_Biomass] | several | - | - | -
L ASPARTATE GLU mc | L-ASPARTATE [dark_Mitochondrion] + L-Glutamate [dark_Cytoplasm] <=> L-ASPARTATE [dark_Cytoplasm] + L-Glutamate [dark_Mitochondrion] | several | - | - | -
L ASPARTATE xc | L-ASPARTATE [dark_Peroxisome] <=> L-ASPARTATE [dark_Cytoplasm] | several | - | - | -
L ASPARTATE PROTON vc | L-ASPARTATE [dark_Cytoplasm] + H+ [dark_Vacuole] => H+ [dark_Cytoplasm] + L-ASPARTATE [dark_Vacuole] | several | - | - | -
L ASPARTATE PROTON rev vc | H+ [dark_Vacuole] + L-ASPARTATE [dark_Vacuole] => H+ [dark_Cytoplasm] + L-ASPARTATE [dark_Cytoplasm] | several | - | - | -
sASP_biomass | L-ASPARTATE [dark_Cytoplasm] => sASP [dark_Biomass] | several | - | - | -
L ASPARTATE pc | L-ASPARTATE [dark_Plastid] <=> L-ASPARTATE [dark_Cytoplasm] | several | - | - | -
2KG MAL pc | 2-KETOGLUTARATE [dark_Plastid] + L-Malate [dark_Cytoplasm] <=> L-Malate [dark_Plastid] + 2-KETOGLUTARATE [dark_Cytoplasm] | several | - | - | -
2KG SUC mc | Succinate [dark_Cytoplasm] + 2-KETOGLUTARATE [dark_Mitochondrion] <=> Succinate [dark_Mitochondrion] + 2-KETOGLUTARATE [dark_Cytoplasm] | several | - | - | -
2KG ISOCITRATE mc | H+ [dark_Cytoplasm] + THREO-DS-ISO-CITRATE [dark_Cytoplasm] + 2-KETOGLUTARATE [dark_Mitochondrion] <=> THREO-DS-ISO-CITRATE [dark_Mitochondrion] + H+ [dark_Mitochondrion] + 2-KETOGLUTARATE [dark_Cytoplasm] | several | - | - | -
2 KETOGLUTARATE xc | 2-KETOGLUTARATE [dark_Peroxisome] <=> 2-KETOGLUTARATE [dark_Cytoplasm] | several | - | - | -
2KG ACONITATE mc | H+ [dark_Cytoplasm] + CIS-ACONITATE [dark_Cytoplasm] + 2-KETOGLUTARATE [dark_Mitochondrion] <=> CIS-ACONITATE [dark_Mitochondrion] + H+ [dark_Mitochondrion] + 2-KETOGLUTARATE [dark_Cytoplasm] | several | - | - | -
2KG MAL mc | 2-KETOGLUTARATE [dark_Mitochondrion] + L-Malate [dark_Cytoplasm] <=> L-Malate [dark_Mitochondrion] + 2-KETOGLUTARATE [dark_Cytoplasm] | several | - | - | -
2KG OAA mc | OXALACETIC_ACID [dark_Cytoplasm] + 2-KETOGLUTARATE [dark_Mitochondrion] <=> OXALACETIC_ACID [dark_Mitochondrion] + 2-KETOGLUTARATE [dark_Cytoplasm] | several | - | - | -
2KG CIT mc | H+ [dark_Cytoplasm] + 2-KETOGLUTARATE [dark_Mitochondrion] + Citrate [dark_Cytoplasm] <=> H+ [dark_Mitochondrion] + Citrate [dark_Mitochondrion] + 2-KETOGLUTARATE [dark_Cytoplasm] | several | - | - | -
CIT ACONITATE mc | CIS-ACONITATE [dark_Cytoplasm] + Citrate [dark_Mitochondrion] <=> CIS-ACONITATE [dark_Mitochondrion] + Citrate [dark_Cytoplasm] | several | - | - | -
MAL ACONITATE mc | H+ [dark_Cytoplasm] + CIS-ACONITATE [dark_Cytoplasm] + L-Malate [dark_Mitochondrion] <=> CIS-ACONITATE [dark_Mitochondrion] + H+ [dark_Mitochondrion] + L-Malate [dark_Cytoplasm] | several | - | - | -
ISOCITRATE ACONITATE mc | THREO-DS-ISO-CITRATE [dark_Mitochondrion] + CIS-ACONITATE [dark_Cytoplasm] <=> CIS-ACONITATE [dark_Mitochondrion] + THREO-DS-ISO-CITRATE [dark_Cytoplasm] | several | - | - | -
OAA ACONITATE mc | H+ [dark_Cytoplasm] + CIS-ACONITATE [dark_Cytoplasm] + OXALACETIC_ACID [dark_Mitochondrion] <=> CIS-ACONITATE [dark_Mitochondrion] + H+ [dark_Mitochondrion] + OXALACETIC_ACID [dark_Cytoplasm] | several | - | - | -
SUC ACONITATE mc | H+ [dark_Cytoplasm] + CIS-ACONITATE [dark_Cytoplasm] + Succinate [dark_Mitochondrion] <=> CIS-ACONITATE [dark_Mitochondrion] + H+ [dark_Mitochondrion] + Succinate [dark_Cytoplasm] | several | - | - | -
SUC FUM mc | Fumarate [dark_Cytoplasm] + Succinate [dark_Mitochondrion] <=> Succinate [dark_Cytoplasm] + Fumarate [dark_Mitochondrion] | several | - | - | -
sSUC_biomass | Succinate [dark_Cytoplasm] => sSUC [dark_Biomass] | several | - | - | -
SUC Pi mc | 0.7 Pi [dark_Cytoplasm] + 0.3 aPi [dark_Cytoplasm] + Succinate [dark_Mitochondrion] <=> 0.3 H+ [dark_Cytoplasm] + Succinate [dark_Cytoplasm] + Pi [dark_Mitochondrion] | several | - | - | -
SUC CIT mc | H+ [dark_Cytoplasm] + Succinate [dark_Mitochondrion] + Citrate [dark_Cytoplasm] <=> H+ [dark_Mitochondrion] + Succinate [dark_Cytoplasm] + Citrate [dark_Mitochondrion] | several | - | - | -
OAA CIT mc | H+ [dark_Cytoplasm] + OXALACETIC_ACID [dark_Mitochondrion] + Citrate [dark_Cytoplasm] <=> H+ [dark_Mitochondrion] + OXALACETIC_ACID [dark_Cytoplasm] + Citrate [dark_Mitochondrion] | several | - | - | -
CIT ISOCITRATE mc | THREO-DS-ISO-CITRATE [dark_Cytoplasm] + Citrate [dark_Mitochondrion] <=> THREO-DS-ISO-CITRATE [dark_Mitochondrion] + Citrate [dark_Cytoplasm] | several | - | - | -
sCIT_biomass | Citrate [dark_Cytoplasm] => sCIT [dark_Biomass] | several | - | - | -
CIT PROTON vc | 0.5 H+ [dark_Vacuole] + Citrate [dark_Cytoplasm] => 0.5 aCIT [dark_Vacuole] + 0.5 Citrate [dark_Vacuole] | several | - | - | -
CIT PROTON rev vc | 0.5 aCIT [dark_Vacuole] + 0.5 Citrate [dark_Vacuole] + 2.5 H+ [dark_Vacuole] => 3 H+ [dark_Cytoplasm] + Citrate [dark_Cytoplasm] | several | - | - | -
CIT_xc | Citrate [dark_Peroxisome] <=> Citrate [dark_Cytoplasm] | several | - | - | -
MAL CIT vc | H+ [dark_Cytoplasm] + 0.3 aMAL [dark_Vacuole] + 0.7 L-Malate [dark_Vacuole] + Citrate [dark_Cytoplasm] <=> 0.5 aCIT [dark_Vacuole] + 0.5 Citrate [dark_Vacuole] + 0.8 H+ [dark_Vacuole] + L-Malate [dark_Cytoplasm] | several | - | - | -
CIT v1 dielTransfer | 0.5 aCIT [light_Vacuole] + 0.5 Citrate [light_Vacuole] <=> 0.5 aCIT [dark_Vacuole] + 0.5 Citrate [dark_Vacuole] | several | - | - | -
MAL PROTON vc | 0.3 H+ [dark_Vacuole] + L-Malate [dark_Cytoplasm] => 0.3 aMAL [dark_Vacuole] + 0.7 L-Malate [dark_Vacuole] | several | - | - | -
MAL PROTON rev vc | 0.3 aMAL [dark_Vacuole] + 0.7 L-Malate [dark_Vacuole] + 1.7 H+ [dark_Vacuole] => 2 H+ [dark_Cytoplasm] + L-Malate [dark_Cytoplasm] | several | - | - | -
MAL Pi mc | 0.7 Pi [dark_Cytoplasm] + L-Malate [dark_Mitochondrion] + 0.3 aPi [dark_Cytoplasm] <=> 0.3 H+ [dark_Cytoplasm] + Pi [dark_Mitochondrion] + L-Malate [dark_Cytoplasm] | several | - | - | -
OAA MAL pc | OXALACETIC_ACID [dark_Plastid] + L-Malate [dark_Cytoplasm] <=> OXALACETIC_ACID [dark_Cytoplasm] + L-Malate [dark_Plastid] | several | - | - | -
OAA SO4 mc | OXALACETIC_ACID [dark_Mitochondrion] + Sulfate [dark_Cytoplasm] <=> OXALACETIC_ACID [dark_Cytoplasm] + Sulfate [dark_Mitochondrion] | several | - | - | -
OAA_xc | OXALACETIC_ACID [dark_Peroxisome] <=> OXALACETIC_ACID [dark_Cytoplasm] | several | - | - | -
OAA MAL mc | OXALACETIC_ACID [dark_Mitochondrion] + L-Malate [dark_Cytoplasm] <=> OXALACETIC_ACID [dark_Cytoplasm] + L-Malate [dark_Mitochondrion] | several | - | - | -
MAL ISOCITRATE mc | H+ [dark_Cytoplasm] + THREO-DS-ISO-CITRATE [dark_Cytoplasm] + L-Malate [dark_Mitochondrion] <=> THREO-DS-ISO-CITRATE [dark_Mitochondrion] + H+ [dark_Mitochondrion] + L-Malate [dark_Cytoplasm] | several | - | - | -
MAL SO4 mc | L-Malate [dark_Mitochondrion] + Sulfate [dark_Cytoplasm] <=> Sulfate [dark_Mitochondrion] + L-Malate [dark_Cytoplasm] | several | - | - | -
MAL SUC mc | Succinate [dark_Cytoplasm] + L-Malate [dark_Mitochondrion] <=> Succinate [dark_Mitochondrion] + L-Malate [dark_Cytoplasm] | several | - | - | -
MAL CIT mc | H+ [dark_Cytoplasm] + L-Malate [dark_Mitochondrion] + Citrate [dark_Cytoplasm] <=> H+ [dark_Mitochondrion] + Citrate [dark_Mitochondrion] + L-Malate [dark_Cytoplasm] | several | - | - | -
MAL_xc | L-Malate [dark_Peroxisome] <=> L-Malate [dark_Cytoplasm] | several | - | - | -
sMAL_biomass | L-Malate [dark_Cytoplasm] => sMAL [dark_Biomass] | several | - | - | -
SUCCINATE-DEHYDROGENASE-UBIQUINONE-RXN:Succinate dehydrogenase (ubiquinone) | UBIQUINONE [dark_Mitochondrion innermembrane interacting with inter membrane space] + Succinate [dark_Mitochondrion] => UBIQUINOL [dark_Mitochondrion innermembrane interacting with inter membrane space] + Fumarate [dark_Mitochondrion] | several | - | - | -
SUC SO4 mc | Succinate [dark_Mitochondrion] + Sulfate [dark_Cytoplasm] <=> Succinate [dark_Cytoplasm] + Sulfate [dark_Mitochondrion] | several | - | - | -
SUC_xc | Succinate [dark_Peroxisome] <=> Succinate [dark_Cytoplasm] | several | - | - | -
SUC ISOCITRATE mc | H+ [dark_Cytoplasm] + THREO-DS-ISO-CITRATE [dark_Cytoplasm] + Succinate [dark_Mitochondrion] <=> THREO-DS-ISO-CITRATE [dark_Mitochondrion] + H+ [dark_Mitochondrion] + Succinate [dark_Cytoplasm] | several | - | - | -
OAA SUC mc | Succinate [dark_Cytoplasm] + OXALACETIC_ACID [dark_Mitochondrion] <=> OXALACETIC_ACID [dark_Cytoplasm] + Succinate [dark_Mitochondrion] | several | - | - | -
OAA Pi mc | OXALACETIC_ACID [dark_Mitochondrion] + 0.7 Pi [dark_Cytoplasm] + 0.3 aPi [dark_Cytoplasm] <=> 0.3 H+ [dark_Cytoplasm] + OXALACETIC_ACID [dark_Cytoplasm] + Pi [dark_Mitochondrion] | several | - | - | -
OAA ISOCITRATE mc | H+ [dark_Cytoplasm] + THREO-DS-ISO-CITRATE [dark_Cytoplasm] + OXALACETIC_ACID [dark_Mitochondrion] <=> THREO-DS-ISO-CITRATE [dark_Mitochondrion] + H+ [dark_Mitochondrion] + OXALACETIC_ACID [dark_Cytoplasm] | several | - | - | -
SUCCINATE-DEHYDROGENASE-UBIQUINONE-RXN:Succinate dehydrogenase (ubiquinone) | UBIQUINONE [dark_Mitochondrion innermembrane interacting with cristal space] + Succinate [dark_Mitochondrion] => Fumarate [dark_Mitochondrion] + UBIQUINOL [dark_Mitochondrion innermembrane interacting with cristal space] | several | - | - | -
MAL v1 dielTransfer | 0.3 aMAL [light_Vacuole] + 0.7 L-Malate [light_Vacuole] <=> 0.3 aMAL [dark_Vacuole] + 0.7 L-Malate [dark_Vacuole] | several | - | - | -
THREO DS ISO CITRATE xc | THREO-DS-ISO-CITRATE [dark_Peroxisome] <=> THREO-DS-ISO-CITRATE [dark_Cytoplasm] | several | - | - | -
PRO PROTON vc | L-Proline [dark_Cytoplasm] + H+ [dark_Vacuole] => H+ [dark_Cytoplasm] + L-Proline [dark_Vacuole] | several | - | - | -
PRO PROTON rev vc | L-Proline [dark_Vacuole] + H+ [dark_Vacuole] => H+ [dark_Cytoplasm] + L-Proline [dark_Cytoplasm] | several | - | - | -
PRO_mc | L-Proline [dark_Mitochondrion] <=> L-Proline [dark_Cytoplasm] | several | - | - | -
2KG MAL pc | 2-KETOGLUTARATE [light_Plastid] + L-Malate [light_Cytoplasm] <=> L-Malate [light_Plastid] + 2-KETOGLUTARATE [light_Cytoplasm] | several | - | - | -
2KG SUC mc | Succinate [light_Cytoplasm] + 2-KETOGLUTARATE [light_Mitochondrion] <=> Succinate [light_Mitochondrion] + 2-KETOGLUTARATE [light_Cytoplasm] | several | - | - | -
2KG ISOCITRATE mc | H+ [light_Cytoplasm] + THREO-DS-ISO-CITRATE [light_Cytoplasm] + 2-KETOGLUTARATE [light_Mitochondrion] <=> THREO-DS-ISO-CITRATE [light_Mitochondrion] + H+ [light_Mitochondrion] + 2-KETOGLUTARATE [light_Cytoplasm] | several | - | - | -
2 KETOGLUTARATE xc | 2-KETOGLUTARATE [light_Peroxisome] <=> 2-KETOGLUTARATE [light_Cytoplasm] | several | - | - | -
2KG ACONITATE mc | H+ [light_Cytoplasm] + CIS-ACONITATE [light_Cytoplasm] + 2-KETOGLUTARATE [light_Mitochondrion] <=> CIS-ACONITATE [light_Mitochondrion] + H+ [light_Mitochondrion] + 2-KETOGLUTARATE [light_Cytoplasm] | several | - | - | -
2KG MAL mc | 2-KETOGLUTARATE [light_Mitochondrion] + L-Malate [light_Cytoplasm] <=> L-Malate [light_Mitochondrion] + 2-KETOGLUTARATE [light_Cytoplasm] | several | - | - | -
2KG OAA mc | OXALACETIC_ACID [light_Cytoplasm] + 2-KETOGLUTARATE [light_Mitochondrion] <=> OXALACETIC_ACID [light_Mitochondrion] + 2-KETOGLUTARATE [light_Cytoplasm] | several | - | - | -
2KG CIT mc | H+ [light_Cytoplasm] + 2-KETOGLUTARATE [light_Mitochondrion] + Citrate [light_Cytoplasm] <=> H+ [light_Mitochondrion] + Citrate [light_Mitochondrion] + 2-KETOGLUTARATE [light_Cytoplasm] | several | - | - | -
CIT ACONITATE mc | CIS-ACONITATE [light_Cytoplasm] + Citrate [light_Mitochondrion] <=> CIS-ACONITATE [light_Mitochondrion] + Citrate [light_Cytoplasm] | several | - | - | -
MAL ACONITATE mc | H+ [light_Cytoplasm] + CIS-ACONITATE [light_Cytoplasm] + L-Malate [light_Mitochondrion] <=> CIS-ACONITATE [light_Mitochondrion] + H+ [light_Mitochondrion] + L-Malate [light_Cytoplasm] | several | - | - | -
ISOCITRATE ACONITATE mc | THREO-DS-ISO-CITRATE [light_Mitochondrion] + CIS-ACONITATE [light_Cytoplasm] <=> CIS-ACONITATE [light_Mitochondrion] + THREO-DS-ISO-CITRATE [light_Cytoplasm] | several | - | - | -
OAA ACONITATE mc | H+ [light_Cytoplasm] + CIS-ACONITATE [light_Cytoplasm] + OXALACETIC_ACID [light_Mitochondrion] <=> CIS-ACONITATE [light_Mitochondrion] + H+ [light_Mitochondrion] + OXALACETIC_ACID [light_Cytoplasm] | several | - | - | -
SUC ACONITATE mc | H+ [light_Cytoplasm] + CIS-ACONITATE [light_Cytoplasm] + Succinate [light_Mitochondrion] <=> CIS-ACONITATE [light_Mitochondrion] + H+ [light_Mitochondrion] + Succinate [light_Cytoplasm] | several | - | - | -
SUC FUM mc | Fumarate [light_Cytoplasm] + Succinate [light_Mitochondrion] <=> Succinate [light_Cytoplasm] + Fumarate [light_Mitochondrion] | several | - | - | -
sSUC_biomass | Succinate [light_Cytoplasm] => sSUC [light_Biomass] | several | - | - | -
SUC Pi mc | 0.7 Pi [light_Cytoplasm] + 0.3 aPi [light_Cytoplasm] + Succinate [light_Mitochondrion] <=> 0.3 H+ [light_Cytoplasm] + Succinate [light_Cytoplasm] + Pi [light_Mitochondrion] | several | - | - | -
SUC CIT mc | H+ [light_Cytoplasm] + Succinate [light_Mitochondrion] + Citrate [light_Cytoplasm] <=> H+ [light_Mitochondrion] + Succinate [light_Cytoplasm] + Citrate [light_Mitochondrion] | several | - | - | -
OAA CIT mc | H+ [light_Cytoplasm] + OXALACETIC_ACID [light_Mitochondrion] + Citrate [light_Cytoplasm] <=> H+ [light_Mitochondrion] + OXALACETIC_ACID [light_Cytoplasm] + Citrate [light_Mitochondrion] | several | - | - | -
CIT ISOCITRATE mc | THREO-DS-ISO-CITRATE [light_Cytoplasm] + Citrate [light_Mitochondrion] <=> THREO-DS-ISO-CITRATE [light_Mitochondrion] + Citrate [light_Cytoplasm] | several | - | - | -
sCIT_biomass | Citrate [light_Cytoplasm] => sCIT [light_Biomass] | several | - | - | -
CIT PROTON vc | 0.5 H+ [light_Vacuole] + Citrate [light_Cytoplasm] => 0.5 aCIT [light_Vacuole] + 0.5 Citrate [light_Vacuole] | several | - | - | -
CIT PROTON rev vc | 0.5 aCIT [light_Vacuole] + 0.5 Citrate [light_Vacuole] + 2.5 H+ [light_Vacuole] => 3 H+ [light_Cytoplasm] + Citrate [light_Cytoplasm] | several | - | - | -
CIT_xc | Citrate [light_Peroxisome] <=> Citrate [light_Cytoplasm] | several | - | - | -
MAL CIT vc | H+ [light_Cytoplasm] + 0.3 aMAL [light_Vacuole] + 0.7 L-Malate [light_Vacuole] + Citrate [light_Cytoplasm] <=> 0.5 aCIT [light_Vacuole] + 0.5 Citrate [light_Vacuole] + 0.8 H+ [light_Vacuole] + L-Malate [light_Cytoplasm] | several | - | - | -
MAL PROTON vc | 0.3 H+ [light_Vacuole] + L-Malate [light_Cytoplasm] => 0.3 aMAL [light_Vacuole] + 0.7 L-Malate [light_Vacuole] | several | - | - | -
MAL PROTON rev vc | 0.3 aMAL [light_Vacuole] + 0.7 L-Malate [light_Vacuole] + 1.7 H+ [light_Vacuole] => 2 H+ [light_Cytoplasm] + L-Malate [light_Cytoplasm] | several | - | - | -
MAL Pi mc | 0.7 Pi [light_Cytoplasm] + L-Malate [light_Mitochondrion] + 0.3 aPi [light_Cytoplasm] <=> 0.3 H+ [light_Cytoplasm] + Pi [light_Mitochondrion] + L-Malate [light_Cytoplasm] | several | - | - | -
OAA MAL pc | OXALACETIC_ACID [light_Plastid] + L-Malate [light_Cytoplasm] <=> OXALACETIC_ACID [light_Cytoplasm] + L-Malate [light_Plastid] | several | - | - | -
OAA SO4 mc | OXALACETIC_ACID [light_Mitochondrion] + Sulfate [light_Cytoplasm] <=> OXALACETIC_ACID [light_Cytoplasm] + Sulfate [light_Mitochondrion] | several | - | - | -
OAA_xc | OXALACETIC_ACID [light_Peroxisome] <=> OXALACETIC_ACID [light_Cytoplasm] | several | - | - | -
OAA MAL mc | OXALACETIC_ACID [light_Mitochondrion] + L-Malate [light_Cytoplasm] <=> OXALACETIC_ACID [light_Cytoplasm] + L-Malate [light_Mitochondrion] | several | - | - | -
MAL ISOCITRATE mc | H+ [light_Cytoplasm] + THREO-DS-ISO-CITRATE [light_Cytoplasm] + L-Malate [light_Mitochondrion] <=> THREO-DS-ISO-CITRATE [light_Mitochondrion] + H+ [light_Mitochondrion] + L-Malate [light_Cytoplasm] | several | - | - | -
MAL SO4 mc | L-Malate [light_Mitochondrion] + Sulfate [light_Cytoplasm] <=> Sulfate [light_Mitochondrion] + L-Malate [light_Cytoplasm] | several | - | - | -
MAL SUC mc | Succinate [light_Cytoplasm] + L-Malate [light_Mitochondrion] <=> Succinate [light_Mitochondrion] + L-Malate [light_Cytoplasm] | several | - | - | -
MAL CIT mc | H+ [light_Cytoplasm] + L-Malate [light_Mitochondrion] + Citrate [light_Cytoplasm] <=> H+ [light_Mitochondrion] + Citrate [light_Mitochondrion] + L-Malate [light_Cytoplasm] | several | - | - | -
MAL_xc | L-Malate [light_Peroxisome] <=> L-Malate [light_Cytoplasm] | several | - | - | -
sMAL_biomass | L-Malate [light_Cytoplasm] => sMAL [light_Biomass] | several | - | - | -
SUCCINATE-DEHYDROGENASE-UBIQUINONE-RXN:Succinate dehydrogenase (ubiquinone) | UBIQUINONE [light_Mitochondrion innermembrane interacting with inter membrane space] + Succinate [light_Mitochondrion] => UBIQUINOL [light_Mitochondrion innermembrane interacting with inter membrane space] + Fumarate [light_Mitochondrion] | several | - | - | -
SUC SO4 mc | Succinate [light_Mitochondrion] + Sulfate [light_Cytoplasm] <=> Succinate [light_Cytoplasm] + Sulfate [light_Mitochondrion] | several | - | - | -
SUC_xc | Succinate [light_Peroxisome] <=> Succinate [light_Cytoplasm] | several | - | - | -
SUC ISOCITRATE mc | H+ [light_Cytoplasm] + THREO-DS-ISO-CITRATE [light_Cytoplasm] + Succinate [light_Mitochondrion] <=> THREO-DS-ISO-CITRATE [light_Mitochondrion] + H+ [light_Mitochondrion] + Succinate [light_Cytoplasm] | several | - | - | -
OAA SUC mc | Succinate [light_Cytoplasm] + OXALACETIC_ACID [light_Mitochondrion] <=> OXALACETIC_ACID [light_Cytoplasm] + Succinate [light_Mitochondrion] | several | - | - | -
OAA Pi mc | OXALACETIC_ACID [light_Mitochondrion] + 0.7 Pi [light_Cytoplasm] + 0.3 aPi [light_Cytoplasm] <=> 0.3 H+ [light_Cytoplasm] + OXALACETIC_ACID [light_Cytoplasm] + Pi [light_Mitochondrion] | several | - | - | -
OAA ISOCITRATE mc | H+ [light_Cytoplasm] + THREO-DS-ISO-CITRATE [light_Cytoplasm] + OXALACETIC_ACID [light_Mitochondrion] <=> THREO-DS-ISO-CITRATE [light_Mitochondrion] + H+ [light_Mitochondrion] + OXALACETIC_ACID [light_Cytoplasm] | several | - | - | -
SUCCINATE-DEHYDROGENASE-UBIQUINONE-RXN:Succinate dehydrogenase (ubiquinone) | UBIQUINONE [light_Mitochondrion innermembrane interacting with cristal space] + Succinate [light_Mitochondrion] => Fumarate [light_Mitochondrion] + UBIQUINOL [light_Mitochondrion innermembrane interacting with cristal space] | several | - | - | -
THREO DS ISO CITRATE xc | THREO-DS-ISO-CITRATE [light_Peroxisome] <=> THREO-DS-ISO-CITRATE [light_Cytoplasm] | several | - | - | -
GLN_v_dielTransfer | L-Glutamine [light_Vacuole] => L-Glutamine [dark_Vacuole] | several | - | - | -
PRO PROTON vc | L-Proline [light_Cytoplasm] + H+ [light_Vacuole] => H+ [light_Cytoplasm] + L-Proline [light_Vacuole] | several | - | - | -
PRO PROTON rev vc | L-Proline [light_Vacuole] + H+ [light_Vacuole] => H+ [light_Cytoplasm] + L-Proline [light_Cytoplasm] | several | - | - | -
PRO_mc | L-Proline [light_Mitochondrion] <=> L-Proline [light_Cytoplasm] | several | - | - | -
PRO_v_dielTransfer | L-Proline [light_Vacuole] => L-Proline [dark_Vacuole] | several | - | - | -
L_ASPARTATE_v_dielTransfer | L-ASPARTATE [light_Vacuole] => L-ASPARTATE [dark_Vacuole] | several | - | - | -
AMP_pc | AMP [light_Plastid] <=> AMP [light_Cytoplasm] | several | - | - | -
NADPHoxp_tx | H+ + 0.5 OXYGEN-MOLECULE + NADPH => NADP + H2O | light_Plastid | - | - | -
NADPHoxp_tx | H+ + 0.5 OXYGEN-MOLECULE + NADPH => NADP + H2O | dark_Plastid | - | - | -
Pi PROTON mc | H+ [light_Mitochondrion] + Pi [light_Mitochondrion] <=> 0.7 H+ [light_Cytoplasm] + 0.7 Pi [light_Cytoplasm] + 0.3 aPi [light_Cytoplasm] | several | - | - | -
PEP Pi pc | 0.7 Pi [light_Cytoplasm] + 0.3 aPi [light_Cytoplasm] + PHOSPHO-ENOL-PYRUVATE [light_Plastid] <=> 0.3 H+ [light_Cytoplasm] + Pi [light_Plastid] + PHOSPHO-ENOL-PYRUVATE [light_Cytoplasm] | several | - | - | -